1581119.0 (lanl/friendlyNets): Glycerophospholipid metabolism
Organism: Corynebacterium sp. HMSC05H05
5 reactions and 3 genes.
The model file names no subsystems; reactions are grouped by the subsystem or pathway that their identifiers have in BiGG, VMH, KEGG or MetaCyc, so a group may be only a fragment of its pathway.

1. sn-Glycero-3-phosphocholine glycerophosphohydrolase, EC 3.1.4.2, 3.1.4.46
   Glycerophosphocholine + H2O -> Choline + H+ + Glycerol-3-phosphate  (cytosol)
   Genes: WP_070475904.1 or WP_070472642.1

2. sn-Glycerol-3-phosphate:NADP+ 2-oxidoreductase, EC 1.1.1.94
   NADP + Glycerol-3-phosphate <-> Glycerone-phosphate + NADPH + H+  (cytosol)
   Genes: WP_070475602.1

3. sn-Glycerol-3-phosphate:NAD+ 2-oxidoreductase, EC 1.1.1.8, 1.1.1.94
   NAD + Glycerol-3-phosphate <-> NADH + H+ + Glycerone-phosphate  (cytosol)
   Genes: WP_070475602.1

4. CTP:sn-glycerol-3-phosphate cytidylyltransferase, EC 2.7.7.39
   CTP + Glycerol-3-phosphate -> PPi + CDPglycerol  (cytosol)

5. sn-Glycero-3-phosphoethanolamine glycerophosphohydrolase, EC 3.1.4.2, 3.1.4.46
   H2O + Glycerophosphoethanolamine -> Aminoethanol + H+ + Glycerol-3-phosphate  (cytosol)
   Genes: WP_070475904.1 or WP_070472642.1